Path2Models BMID000000141962: genome-scale metabolic model of Rothia mucilaginosa (strain DY-18)
Generated automatically from KEGG and MetaCyc with the SuBliMinaL Toolbox for the Path2Models project (PMID 24180668). The file also holds 1422 placeholder transport steps without genes, one for each metabolite, which are not listed.

The model has 1406 reactions, 2781 metabolites and 1014 genes. Metabolites by compartment: intracellular 1375, extracellular 1373, biomass 33.
The model assigns no subsystems; reactions are grouped by the KEGG pathway of their KEGG reaction, so a group may be only a fragment of its pathway. Arrows are two-way because the pipeline did not curate directions.

Subsystems (reactions, genes):
- Reactions with no subsystem: 558, 340
- Purine metabolism: 67, 115
- Pyrimidine metabolism: 47, 62
- Glycolysis / Gluconeogenesis: 45, 57
- Arginine and proline metabolism: 41, 41
- Pyruvate metabolism: 40, 48
- Amino sugar and nucleotide sugar metabolism: 33, 42
- Cysteine and methionine metabolism: 33, 43
- Alanine, aspartate and glutamate metabolism: 29, 41
- Phenylalanine, tyrosine and tryptophan biosynthesis: 29, 46
- Glycine, serine and threonine metabolism: 27, 42
- One carbon pool by folate: 26, 22
- Aminoacyl-tRNA biosynthesis: 26, 54
- Pentose phosphate pathway: 25, 35
- Carbon fixation pathways in prokaryotes: 24, 42
- Nitrogen metabolism: 24, 33
- Valine, leucine and isoleucine biosynthesis: 24, 24
- Folate biosynthesis: 24, 28
- Citrate cycle (TCA cycle): 23, 34
- Carbon fixation in photosynthetic organisms: 21, 33
- Fatty acid biosynthesis: 21, 21
- Fructose and mannose metabolism: 18, 30
- Methane metabolism: 17, 33
- Pantothenate and CoA biosynthesis: 17, 25
- Glycerophospholipid metabolism: 17, 23
- Terpenoid backbone biosynthesis: 17, 27
- Nicotinate and nicotinamide metabolism: 17, 13
- Galactose metabolism: 16, 12
- Lysine biosynthesis: 16, 29
- Peptidoglycan biosynthesis: 16, 25
- Porphyrin and chlorophyll metabolism: 16, 23
- Butanoate metabolism: 15, 22
- Starch and sucrose metabolism: 14, 13
- Ubiquinone and other terpenoid-quinone biosynthesis: 14, 11
- Vitamin B6 metabolism: 14, 7
- Valine, leucine and isoleucine degradation: 13, 15
- Phenylalanine metabolism: 13, 11
- Glyoxylate and dicarboxylate metabolism: 12, 20
- Tyrosine metabolism: 12, 11
- Histidine metabolism: 12, 13
- Glutathione metabolism: 11, 15
- Thiamine metabolism: 11, 12
- C5-Branched dibasic acid metabolism: 10, 11
- Riboflavin metabolism: 10, 10
- Propanoate metabolism: 9, 9
- Sulfur metabolism: 9, 8
- Selenocompound metabolism: 9, 12
- Biotin metabolism: 8, 4
- Biosynthesis of unsaturated fatty acids: 7, 6
- D-Glutamine and D-glutamate metabolism: 7, 17
- alpha-Linolenic acid metabolism: 7, 3
- Cyanoamino acid metabolism: 6, 11
- Glycerolipid metabolism: 6, 12
- Aminobenzoate degradation: 6, 3
- Steroid degradation: 6, 0
- Fatty acid degradation: 5, 20
- Lipoic acid metabolism: 5, 3
- Benzoate degradation: 5, 4
- Tryptophan metabolism: 5, 5
- Pentose and glucuronate interconversions: 4, 6
- Taurine and hypotaurine metabolism: 4, 7
- Bisphenol degradation: 4, 1
- Polyketide sugar unit biosynthesis: 4, 6
- Streptomycin biosynthesis: 4, 6
- Polycyclic aromatic hydrocarbon degradation: 4, 3
- Lipopolysaccharide biosynthesis: 4, 1
- Xylene degradation: 4, 2
- Biosynthesis of siderophore group nonribosomal peptides: 3, 4
- Glucosinolate biosynthesis: 3, 5
- Lysine degradation: 3, 3
- Naphthalene degradation: 3, 2
- Dioxin degradation: 3, 2
- Styrene degradation: 3, 1
- Novobiocin biosynthesis: 2, 4
- Isoquinoline alkaloid biosynthesis: 2, 1
- Tropane, piperidine and pyridine alkaloid biosynthesis: 2, 6
- D-Alanine metabolism: 2, 5
- Chloroalkane and chloroalkene degradation: 2, 1
- Limonene and pinene degradation: 2, 1
- Fatty acid elongation: 2, 5
- Retinol metabolism: 2, 1
- Ascorbate and aldarate metabolism: 2, 2
- Inositol phosphate metabolism: 1, 2
- Benzoxazinoid biosynthesis: 1, 3
- Biosynthesis of vancomycin group antibiotics: 1, 2
- beta-Alanine metabolism: 1, 1
- Tetracycline biosynthesis: 1, 1
- Aflatoxin biosynthesis: 1, 1
- Zeatin biosynthesis: 1, 1
- N-Glycan biosynthesis: 1, 1
- Stilbenoid, diarylheptanoid and gingerol biosynthesis: 1, 1
- Biosynthesis of ansamycins: 1, 1
- Phosphonate and phosphinate metabolism: 1, 1
- Caprolactam degradation: 1, 1
- Arachidonic acid metabolism: 1, 1
- Toluene degradation: 1, 1
- Phenylpropanoid biosynthesis: 1, 0

Biomass reaction BIOMASS_REACTION: glycine + L-tyrosine zwitterion + L-aspartate(1-) + L-lysinium(1+) + L-threonine zwitterion + L-isoleucine zwitterion + L-leucine zwitterion + L-valine zwitterion + L-argininium(1+) + L-asparagine zwitterion + glutamate(1-) + L-glutamine zwitterion + L-proline + L-histidine zwitterion + L-alanine zwitterion + L-serine + L-cysteine zwitterion + L-methionine zwitterion + L-phenylalanine + L-tryptophan zwitterion + AMP + GMP(3-) + CMP + UMP(2-) + dAMP + dGMP(2-) + dCMP(2-) + dTMP + glycogen + ATP => ADP + phosphate + biomass